One subsystem of Lactobacillus plantarum strain MF1298 (Tjmoutinho/Lactobacillus), a genome-scale metabolic model of Lactiplantibacillus plantarum: 4 reactions and 4 genes.
The model file names no subsystems; reactions are grouped by the subsystem or pathway that their identifiers have in BiGG, VMH, KEGG or MetaCyc, so a group may be only a fragment of its pathway.

1. N-Acetyl-beta-alanine amidohydrolase, EC 3.5.1.21
   H2O + N-Acetyl-beta-alanine <-> Acetate + beta-Alanine  (cytosol)
   Genes: 1590_._323_._peg_._481

2. 3-aminopropanal:NAD+ oxidoreductase, EC 1.2.1.-, 1.2.1.19, 1.2.1.3
   NADH + 2 H+ + beta-Alanine <-> H2O + NAD + 3-Aminopropanal  (cytosol)
   Genes: 1590_._323_._peg_._42

3. beta-alanyl-CoA ammonia-lyase (acryloyl-CoA-forming), EC 4.3.1.6
   beta-Alanyl-CoA <-> NH3 + Acrylyl-CoA  (cytosol)
   Genes: 1590_._323_._peg_._611

4. L-aspartate 1-carboxy-lyase (beta-alanine-forming), EC 4.1.1.11, 4.1.1.15
   L-Aspartate + H+ -> CO2 + beta-Alanine  (cytosol)
   Genes: 1590_._323_._peg_._2884

Genes: 1590_._323_._peg_._481, 1590_._323_._peg_._611, 1590_._323_._peg_._2884, 1590_._323_._peg_._42

Subsystem: beta-Alanine metabolism